One subsystem of Model Exported from COBRA Toolbox (emilpaulitz/PCM), a genome-scale metabolic model of Arabidopsis thaliana: 5 reactions and 11 genes.

1. L-glutamine amidohydrolase, EC 1.4.7.1, 2.6.1.85, 6.3.4.2, 6.3.5.5
   H2O, water + Glutamine => Ammonia + Glutamate  (chloroplast)
   Genes: lcl_NC_050098.1_prot_XP_020406100.1_4930 or lcl_NC_050102.1_prot_NP_001105693.2_4418 or lcl_NC_050103.1_prot_XP_020398052.1_3556 or lcl_NC_050103.1_prot_XP_035817758.1_3555 or lcl_NC_050103.1_prot_XP_035817759.1_3557
   Rhea 15889, 15890; KEGG R00256; MetaNetX MNXR100030

2. L-ornithine:2-oxo-acid aminotransferase, EC 2.6.1.13
   alpha-Ketoglutarate, 2-Oxoglutarate + L-Ornithine + H+, proton <=> Glutamate + L-glutamic  (chloroplast)
   Genes: GRMZM2G119583_T02.CDS or GRMZM2G119583_T01.CDS or GRMZM2G005973_T01.CDS
   Rhea 25160, 25161; KEGG R00667; MetaNetX MNXR102220
   Note: Evidence and GPR from Uniprot or BRENDA

3. (spontaneous)
   L-glutamic <=> H2O, water + H+, proton + (S)-1-pyrroline-5-carboxylate  (chloroplast)
   Rhea 28234, 28235; KEGG R03314; MetaNetX MNXR153703

4. L-arginine amidinohydrolase, EC 3.5.3.1
   H2O, water + L-Arginine <=> L-Ornithine + Urea  (chloroplast)
   Genes: ARGAH2 [At4g08870]
   Rhea 20569, 20570; KEGG R00551; MetaNetX MNXR95945
   Note: Imported from aragem model, gpr from Uniprot

5. Carbamoyl-phosphate:L-ornithine carbamoyltransferase, EC 2.1.3.3
   L-Ornithine + Carbamoyl phosphate <=> Orthophosphate + L-Citrulline  (chloroplast)
   Genes: LOC100280306 or LOC100284885
   Rhea 19513, 19514; KEGG R01398; MetaNetX MNXR102137

Genes: lcl_NC_050098.1_prot_XP_020406100.1_4930, lcl_NC_050102.1_prot_NP_001105693.2_4418, lcl_NC_050103.1_prot_XP_020398052.1_3556, lcl_NC_050103.1_prot_XP_035817758.1_3555, lcl_NC_050103.1_prot_XP_035817759.1_3557, LOC100280306, LOC100284885, ARGAH2, GRMZM2G119583_T02.CDS, GRMZM2G119583_T01.CDS, GRMZM2G005973_T01.CDS

Subsystem: MetaCyc:L-citrulline biosynthesis